One subsystem of iEC1364_W_unique_saku2 (ivanmm25/FLYCOP_tools), a genome-scale metabolic model of an organism or community that the file does not name: 4 reactions and 6 genes.
The model file names no subsystems; reactions are grouped by the subsystem or pathway that their identifiers have in BiGG, VMH, KEGG or MetaCyc, so a group may be only a fragment of its pathway.

1. D Galactosamine transport via PEPPyr  periplasm
   Phosphoenolpyruvate [cytosol] + D Galactosamine [periplasm] -> Pyruvate [cytosol] + D Galactosamine 6 phosphate [cytosol]
   Genes: ECW_m3404 and ECW_m3408 and ECW_m3409 and ECW_m3410

2. N Acetyl D Galactosamine 6 phosphate isomerase, EC 3.5.99, 5.3.1.-
   H2O + D Galactosamine 6 phosphate -> Ammonium + D-Tagatose 6-phosphate  (cytosol)
   Genes: ECW_m3411

3. D Galactosamine 6 phosphate isomerase
   H2O + N Acetyl D galactosamine 6 phosphate -> Ammonium + D Galactosamine 6 phosphate  (cytosol)
   Genes: ECW_m3411

4. Raffinose hydrolase, EC 3.2.1.26
   H2O + Raffinose -> D-Fructose + Melibiose  (periplasm)
   Genes: ECW_m2596

Genes: ECW_m3404, ECW_m3408, ECW_m3409, ECW_m3410, ECW_m3411, ECW_m2596

Subsystem: Alternate Carbon source